One subsystem of blankName (saracardoso/Metabolic_Models), a genome-scale metabolic model of Homo sapiens: 13 reactions and 19 genes.

- H2O + O2 + spermine → 3-amino-propanal + H2O2 + spermidine in the cytosol. MAR04078 (EC 1.5.3.17), encoded by SMOX.
- 3-amino-propanal + H2O + NADP+ → beta-alanine + 2 H+ + NADPH in the cytosol. MAR04079 (EC 1.2.1.3), encoded by ALDH3A2 or ALDH2 or ALDH1B1 or ALDH9A1 or ALDH7A1.
- ATP + beta-alanine + histidine → AMP + carnosine + H+ + PPi in the cytosol. MAR04425 (EC 6.3.2.11), encoded by CARNS1. PMID 448355, 487087.
- carnosine + H2O → beta-alanine + histidine in the cytosol. MAR04427 (EC 3.4.13.3, 3.4.13.20), encoded by CNDP2 or CNDP1. PMID 2334521, 4026801.
- 3-amino-propanal + H2O + NAD+ → beta-alanine + 2 H+ + NADH in the cytosol. MAR07993 (EC 1.2.1.3), encoded by ALDH3A2 or ALDH2 or ALDH1B1 or ALDH9A1 or ALDH7A1.
- H2O + O2 + spermidine → 1,3-diaminopropane + 4-aminobutanal + H2O2 in the cytosol. MAR07991, no gene assigned. Closed in the default model.
- 1,3-diaminopropane + H2O + O2 → 3-amino-propanal + H+ + H2O2 + NH3 in the cytosol. MAR07992 (EC 1.4.3.6, 1.4.3.21, 1.4.3.22), encoded by AOC1 or AOC3 or AOC2. Closed in the default model.
- 1,3-diaminopropane + H2O + O2 → 3-amino-propanal + H2O2 + NH4+ in the cytosol. 1, 3-Diaminopropane:Oxygen Oxidoreductase (Deaminating) (EC 1.4.3.6), encoded by AOC1 or AOC3 or AOC2. PMID 15035803, 8920635, 9653080.
- 4-aminobutanal + H2O + NAD+ → 4-aminobutyrate + 2 H+ + NADH in the cytosol. MAR04689, encoded by ALDH9A1.
- aspartate + H+ → beta-alanine + CO2 in the cytosol. MAR04174 (EC 4.1.1.11, 4.1.1.15), encoded by GAD1 or GAD2. PMID 10411630, 12887686, 1516767, 2878977, 6387051, 6707648. Closed in the default model.
- 3-oxopropanoate + glutamate ⇌ AKG + beta-alanine in the mitochondria. MAR04330 (EC 2.6.1.55, 2.6.1.19), encoded by ABAT. PMID 10447691, 23842, 3113494, 3132542, 4154214, 4719123, 7851425.
- 3-ureidopropionate + H+ + H2O → beta-alanine + CO2 + NH3 in the cytosol. MAR04347 (EC 3.5.1.6), encoded by UPB1. PMID 10542323, 15638804, 3678231.
- acrylyl-CoA + H2O ⇌ 3-hydroxypropionyl-CoA in the mitochondria. MAR04735 (EC 4.2.1.17), encoded by HADHA and EHHADH and ECHS1. PMID 10671535.

Genes: SMOX, ALDH3A2, ALDH2, ALDH1B1, ALDH9A1, ALDH7A1, GAD1, GAD2, ABAT, UPB1, CARNS1, CNDP2, CNDP1, HADHA, EHHADH, ECHS1, AOC1, AOC3, AOC2

Subsystem: Beta-alanine metabolism